# Cardiolipin Biosynthesis CL(18:1(9Z)/18:2(9Z,12Z)/20:3(11Z,14Z,17Z)/20:3(11Z,14Z,17Z)) (SMP0214882)

Organism: Homo sapiens
Category: Metabolite Pathway / Metabolic

## Description
Cardiolipin (CL) is an important component of the inner mitochondrial membrane where it constitutes about 20% of the total lipid composition. It is essential for the optimal function of numerous enzymes that are involved in mitochondrial energy metabolism (Wikipedia). Cardiolipin biosynthesis occurs mainly in the mitochondria, but there also exists an alternative synthesis route for CDP-diacylglycerol that takes place in the endoplasmic reticulum. This second route may supplement this pathway. All membrane-localized enzymes are coloured dark green in the image. First, dihydroxyacetone phosphate (or glycerone phosphate) from glycolysis is used by the cytosolic enzyme glycerol-3-phosphate dehydrogenase [NAD(+)] to synthesize sn-glycerol 3-phosphate. Second, the mitochondrial outer membrane enzyme glycerol-3-phosphate acyltransferase esterifies an acyl-group to the sn-1 position of sn-glycerol 3-phosphate to form 1-acyl-sn-glycerol 3-phosphate (lysophosphatidic acid or LPA). Third, the enzyme 1-acyl-sn-glycerol-3-phosphate acyltransferase converts LPA into phosphatidic acid (PA or 1,2-diacyl-sn-glycerol 3-phosphate) by esterifying an acyl-group to the sn-2 position of the glycerol backbone. PA is then transferred to the inner mitochondrial membrane to continue cardiolipin synthesis. Fourth, magnesium-dependent phosphatidate cytidylyltransferase catalyzes the conversion of PA into CDP-diacylglycerol. Fifth, CDP-diacylglycerol--glycerol-3-phosphate 3-phosphatidyltransferase synthesizes phosphatidylglycerophosphate (PGP). Sixth, phosphatidylglycerophosphatase and protein-tyrosine phosphatase dephosphorylates PGP to form phosphatidylglycerol (PG). Last, cardiolipin synthase catalyzes the synthesis of cardiolipin by transferring a phosphatidyl group from a second CDP-diacylglycerol to PG. It requires a divalent metal cation cofactor.

## Reactions among these elements
1. Dihydroxyacetone phosphate + NADH => Glycerol 3-phosphate + NAD; enzyme: Glycerol-3-phosphate dehydrogenase [NAD(+)], cytoplasmic (GPD1)
2. Oleoyl-CoA + Glycerol 3-phosphate => Coenzyme A + LysoPA(18:1(9Z)/0:0); enzyme: Glycerol-3-phosphate acyltransferase (GPAM), glycerol-3-phosphate acyltransferase
3. LysoPA(18:1(9Z)/0:0) + Linoleoyl-CoA => PA(18:1(9Z)/18:2(9Z,12Z)) + Coenzyme A; enzyme: 1-Acyl-sn-glycerol-3-phosphate acyltransferase epsilon (AGPAT5)
4. Cytidine triphosphate + PA(18:1(9Z)/18:2(9Z,12Z)) => Pyrophosphate + CDP-DG(18:1(9Z)/18:2(9Z,12Z)); enzyme: Phosphatidate cytidylyltransferase 2 (CDS2)
5. CDP-DG(18:1(9Z)/18:2(9Z,12Z)) + Glycerol 3-phosphate => PGP(18:1(9Z)/18:2(9Z,12Z)) + Cytidine monophosphate; enzyme: CDP-diacylglycerol--glycerol-3-phosphate 3-phosphatidyltransferase, mitochondrial (PGS1)

## Proteins
Glycerol-3-phosphate dehydrogenase [NAD(+)], cytoplasmic (GPD1, P21695); 1-Acyl-sn-glycerol-3-phosphate acyltransferase epsilon (AGPAT5, Q9NUQ2); Phosphatidate cytidylyltransferase 2 (CDS2, O95674); CDP-diacylglycerol--glycerol-3-phosphate 3-phosphatidyltransferase, mitochondrial (PGS1, Q32NB8); Phosphatidylglycerophosphatase and protein-tyrosine phosphatase 1 (PTPMT1, Q8WUK0); Cardiolipin synthase (CRLS1, Q9UJA2); Glycerol-3-phosphate acyltransferase

## Genes in the diagram
GPAM

## Metabolites
CDP-DG(18:1(9Z)/18:2(9Z,12Z)); Coenzyme A; Cytidine monophosphate; Cytidine triphosphate; Dihydroxyacetone phosphate; Glycerol 3-phosphate; Hydrogen Ion; Linoleoyl-CoA; LysoPA(18:1(9Z)/0:0); NAD; NADH; Oleoyl-CoA; PA(18:1(9Z)/18:2(9Z,12Z)); PG(16:0/16:0); PGP(18:1(9Z)/18:2(9Z,12Z)); Phosphate; Pyrophosphate; Water

## References
PMID 16678169, PMID 21173190, PMID 22409430, PMID 16460752, PMID 24549054, PMID 7772607, PMID 14702039, PMID 17974005